A KEGG organism pathway
Organism: Penicillium rubens (Eukaryotes > Fungi > Ascomycetes > Eurotiomycetes) (part 2 of 9)
Derived from the reference map by orthology, which does not show that the pathway is active here.

## Reaction sequence 10 (genes listed for only part of it)
2. 4-Phospho-L-aspartate <=> L-Aspartate 4-semialdehyde. L-Aspartate 4-semialdehyde + Orthophosphate + NADP+ <=> 4-Phospho-L-aspartate + NADPH + H+ (R02291, EC 1.2.1.11). Catalysed by aspartate-semialdehyde dehydrogenase: N7525_008735.
3. L-Aspartate 4-semialdehyde <=> L-Homoserine. L-Homoserine + NAD+ <=> L-Aspartate 4-semialdehyde + NADH + H+ (R01773, EC 1.1.1.3). Catalysed by homoserine dehydrogenase: N7525_003275. Alternatively: L-Homoserine + NADP+ <=> L-Aspartate 4-semialdehyde + NADPH + H+ (R01775, EC 1.1.1.3). Catalysed by homoserine dehydrogenase: N7525_003275.
4. L-Homoserine <=> O-Succinyl-L-homoserine. Succinyl-CoA + L-Homoserine <=> CoA + O-Succinyl-L-homoserine (R01777, EC 2.3.1.46). Catalysed by homoserine O-acetyltransferase/O-succinyltransferase: N7525_008336.
5. O-Succinyl-L-homoserine <=> L-Cystathionine. O-Succinyl-L-homoserine + L-Cysteine <=> L-Cystathionine + Succinate (R03260, EC 2.5.1.48). Catalysed by cystathionine gamma-synthase: N7525_009262.
6. From the product of step 3: L-Homoserine <=> O-Phospho-L-homoserine. ATP + L-Homoserine <=> ADP + O-Phospho-L-homoserine (R01771, EC 2.7.1.39). Catalysed by homoserine kinase: N7525_008547.
7. O-Phospho-L-homoserine <=> L-Cystathionine. Reaction R13363. No gene is listed for this step.
8. L-Cystathionine <=> L-Homocysteine. L-Cystathionine + H2O <=> L-Homocysteine + Ammonia + Pyruvate (R01286, EC 4.4.1.13). Catalysed by cysteine-S-conjugate beta-lyase: N7525_003563.
9. L-Homocysteine <=> L-Methionine. 5-Methyltetrahydropteroyltri-L-glutamate + L-Homocysteine <=> Tetrahydropteroyltri-L-glutamate + L-Methionine (R04405, EC 2.1.1.14). Catalysed by 5-methyltetrahydropteroyltriglutamate--homocysteine methyltransferase: N7525_004490.

## Reaction sequence 11
1. ADP <=> dADP. dADP + Thioredoxin disulfide + H2O <=> Thioredoxin + ADP (R02017, EC 1.17.4.1). Catalysed by ribonucleoside-diphosphate reductase subunit M1: N7525_004568; ribonucleoside-diphosphate reductase subunit M2: N7525_007223.
2. dADP <=> dATP. ATP + dADP <=> ADP + dATP (R01137, EC 2.7.4.6). Catalysed by nucleoside-diphosphate kinase: N7525_008120.
3. New starting compound: GDP <=> dGDP. dGDP + Thioredoxin disulfide + H2O <=> GDP + Thioredoxin (R02019, EC 1.17.4.1). Catalysed by ribonucleoside-diphosphate reductase subunit M1: N7525_004568; ribonucleoside-diphosphate reductase subunit M2: N7525_007223.
4. dGDP <=> dGTP. ATP + dGDP <=> ADP + dGTP (R01857, EC 2.7.4.6). Catalysed by nucleoside-diphosphate kinase: N7525_008120.
5. New starting compound: CDP <=> dCDP. dCDP + Thioredoxin disulfide + H2O <=> Thioredoxin + CDP (R02024, EC 1.17.4.1). Catalysed by ribonucleoside-diphosphate reductase subunit M1: N7525_004568; ribonucleoside-diphosphate reductase subunit M2: N7525_007223.
6. dCDP <=> dCTP. ATP + dCDP <=> ADP + dCTP (R02326, EC 2.7.4.6). Catalysed by nucleoside-diphosphate kinase: N7525_008120.
7. New starting compound: UDP <=> dUDP. dUDP + Thioredoxin disulfide + H2O <=> Thioredoxin + UDP (R02018, EC 1.17.4.1). Catalysed by ribonucleoside-diphosphate reductase subunit M1: N7525_004568; ribonucleoside-diphosphate reductase subunit M2: N7525_007223.
8. dUDP <=> dUTP. ATP + dUDP <=> ADP + dUTP (R02331, EC 2.7.4.6). Catalysed by nucleoside-diphosphate kinase: N7525_008120.

## Reaction sequence 12
1. Oxaloacetate <=> Phosphoenolpyruvate. ATP + Oxaloacetate <=> ADP + Phosphoenolpyruvate + CO2 (R00341, EC 4.1.1.49). Catalysed by phosphoenolpyruvate carboxykinase (ATP): N7525_001631.
2. Phosphoenolpyruvate <=> 2-Phospho-D-glycerate. Reaction R00658 (N7525_000172), as in step 9 of reaction sequence 7.
3. 2-Phospho-D-glycerate <=> 3-Phospho-D-glycerate. Reaction R01518 (N7525_001011), as in step 8 of reaction sequence 7.
4. 3-Phospho-D-glycerate <=> 3-Phospho-D-glyceroyl phosphate. Reaction R01512 (N7525_011148), as in step 7 of reaction sequence 7.
5. 3-Phospho-D-glyceroyl phosphate <=> D-Glyceraldehyde 3-phosphate. Reaction R01061 (N7525_008001), as in step 6 of reaction sequence 7.
6. D-Glyceraldehyde 3-phosphate <=> Glycerone phosphate. Reaction R01015 (N7525_004232, N7525_006850), as in step 5 of reaction sequence 7.
7. Glycerone phosphate + D-Glyceraldehyde 3-phosphate <=> D-Fructose 1,6-bisphosphate. Reaction R01068 (N7525_000853, N7525_007579, N7525_009369), as in step 4 of reaction sequence 7.
8. D-Fructose 1,6-bisphosphate <=> D-Fructose 6-phosphate. D-Fructose 1,6-bisphosphate + H2O <=> D-Fructose 6-phosphate + Orthophosphate (R00762, EC 3.1.3.11). Catalysed by fructose-1,6-bisphosphatase I: N7525_005649.

## Reaction sequence 13
1. Glycine <=> 5-Aminolevulinate. Succinyl-CoA + Glycine <=> 5-Aminolevulinate + CoA + CO2 (R00830, EC 2.3.1.37). Catalysed by 5-aminolevulinate synthase: N7525_005019.
2. 5-Aminolevulinate <=> Porphobilinogen. 2 5-Aminolevulinate <=> Porphobilinogen + 2 H2O (R00036, EC 4.2.1.24). Catalysed by porphobilinogen synthase: N7525_011510.
3. Porphobilinogen <=> Hydroxymethylbilane. 4 Porphobilinogen + H2O <=> Hydroxymethylbilane + 4 Ammonia (R00084, EC 2.5.1.61). Catalysed by hydroxymethylbilane synthase: N7525_004721, N7525_006307, N7525_007157.
4. Hydroxymethylbilane <=> Uroporphyrinogen III. Hydroxymethylbilane <=> Uroporphyrinogen III + H2O (R03165, EC 4.2.1.75). Catalysed by uroporphyrinogen-III synthase: N7525_006026.
5. Uroporphyrinogen III <=> Coproporphyrinogen III. Uroporphyrinogen III <=> Coproporphyrinogen III + 4 CO2 (R03197, EC 4.1.1.37). Catalysed by uroporphyrinogen decarboxylase: N7525_010741.
6. Coproporphyrinogen III <=> Protoporphyrinogen IX. Coproporphyrinogen III + Oxygen <=> Protoporphyrinogen IX + 2 CO2 + 2 H2O (R03220, EC 1.3.3.3). Catalysed by coproporphyrinogen III oxidase: N7525_002004.
7. Protoporphyrinogen IX <=> Protoporphyrin. Protoporphyrinogen IX + 3 Oxygen <=> Protoporphyrin + 3 Hydrogen peroxide (R03222, EC 1.3.3.4). Catalysed by protoporphyrinogen/coproporphyrinogen III oxidase: N7525_005036.
8. Protoporphyrin <=> Heme. Protoporphyrin + Fe2+ <=> Heme + 2 H+ (R00310, EC 4.98.1.1). Catalysed by protoporphyrin/coproporphyrin ferrochelatase: N7525_004828.

## Reaction sequence 14 (genes listed for only part of it)
1. AMP <=> IMP. AMP + H2O <=> IMP + Ammonia (R00181, EC 3.5.4.6). Catalysed by AMP deaminase: N7525_011517.
2. IMP <=> Inosine. IMP + H2O <=> Inosine + Orthophosphate (R01126, EC 3.1.3.99, 3.1.3.-). Catalysed by IMP and pyridine-specific 5'-nucleotidase: N7525_001251.
3. From the substrate of step 1: AMP <=> Adenosine. Reaction R00183. No gene is listed for this step.
4. Adenosine <=> Inosine. Adenosine + H2O <=> Inosine + Ammonia (R01560, EC 3.5.4.4). Catalysed by adenosine deaminase: N7525_003121; adenosine deaminase CECR1: N7525_005960, N7525_010135.
5. Inosine <=> Hypoxanthine. Inosine + Orthophosphate <=> Hypoxanthine + alpha-D-Ribose 1-phosphate (R01863, EC 2.4.2.1). Catalysed by purine-nucleoside phosphorylase: N7525_002050.
6. Hypoxanthine <=> Xanthine. Hypoxanthine + NAD+ + H2O <=> Xanthine + NADH + H+ (R01768, EC 1.17.1.4). Catalysed by xanthine dehydrogenase/oxidase: N7525_005596. Alternatively: Hypoxanthine + Oxygen + H2O <=> Xanthine + Hydrogen peroxide (R01769, EC 1.17.3.2). Catalysed by xanthine dehydrogenase/oxidase: N7525_005596.
7. Xanthine <=> Urate. Xanthine + NAD+ + H2O <=> Urate + NADH + H+ (R02103, EC 1.17.1.4). Catalysed by xanthine dehydrogenase/oxidase: N7525_005596. Alternatively: Xanthine + H2O + Oxygen <=> Urate + Hydrogen peroxide (R02107, EC 1.17.3.2). Catalysed by xanthine dehydrogenase/oxidase: N7525_005596.

## Reaction sequence 15
1. Phosphoenolpyruvate + D-Erythrose 4-phosphate <=> 2-Dehydro-3-deoxy-D-arabino-heptonate 7-phosphate. Phosphoenolpyruvate + D-Erythrose 4-phosphate + H2O <=> 2-Dehydro-3-deoxy-D-arabino-heptonate 7-phosphate + Orthophosphate (R01826, EC 2.5.1.54). Catalysed by 3-deoxy-7-phosphoheptulonate synthase: N7525_000699, N7525_004162, N7525_006957.
2. 2-Dehydro-3-deoxy-D-arabino-heptonate 7-phosphate <=> 3-Dehydroquinate. 2-Dehydro-3-deoxy-D-arabino-heptonate 7-phosphate <=> 3-Dehydroquinate + Orthophosphate (R03083, EC 4.2.3.4). Catalysed by pentafunctional AROM polypeptide: N7525_010542.
3. 3-Dehydroquinate <=> 3-Dehydroshikimate. 3-Dehydroquinate <=> 3-Dehydroshikimate + H2O (R03084, EC 4.2.1.10). Catalysed by 3-dehydroquinate dehydratase I: N7525_004608; 3-dehydroquinate dehydratase II: N7525_003328; pentafunctional AROM polypeptide: N7525_010542.
4. 3-Dehydroshikimate <=> Shikimate. Shikimate + NADP+ <=> 3-Dehydroshikimate + NADPH + H+ (R02413, EC 1.1.1.25). Catalysed by pentafunctional AROM polypeptide: N7525_010542.
5. Shikimate <=> Shikimate 3-phosphate. ATP + Shikimate <=> ADP + Shikimate 3-phosphate (R02412, EC 2.7.1.71). Catalysed by pentafunctional AROM polypeptide: N7525_010542.
6. Shikimate 3-phosphate <=> 5-O-(1-Carboxyvinyl)-3-phosphoshikimate. Phosphoenolpyruvate + Shikimate 3-phosphate <=> Orthophosphate + 5-O-(1-Carboxyvinyl)-3-phosphoshikimate (R03460, EC 2.5.1.19). Catalysed by pentafunctional AROM polypeptide: N7525_010542.
7. 5-O-(1-Carboxyvinyl)-3-phosphoshikimate <=> Chorismate. 5-O-(1-Carboxyvinyl)-3-phosphoshikimate <=> Chorismate + Orthophosphate (R01714, EC 4.2.3.5). Catalysed by chorismate synthase: N7525_000201.

## Reaction sequence 16 (genes listed for only part of it)
1. 4-Hydroxybenzoate + all-trans-Polyprenyl diphosphate <=> 4-Hydroxy-3-polyprenylbenzoate. all-trans-Polyprenyl diphosphate + 4-Hydroxybenzoate <=> 4-Hydroxy-3-polyprenylbenzoate + Diphosphate (R05000, EC 2.5.1.39). Catalysed by 4-hydroxybenzoate polyprenyltransferase: N7525_004099, N7525_008488.
2. 4-Hydroxy-3-polyprenylbenzoate <=> 3,4-Dihydroxy-5-polyprenylbenzoate. 4-Hydroxy-3-polyprenylbenzoate + 2 Reduced [2Fe-2S] ferredoxin + Oxygen + 2 H+ <=> 3,4-Dihydroxy-5-polyprenylbenzoate + 2 Oxidized [2Fe-2S] ferredoxin + H2O (R08770, EC 1.14.15.45). Catalysed by 4-hydroxy-3-polyprenylbenzoate 5-hydroxylase / 2-methoxy-6-polyprenylphenol 4-hydroxylase: N7525_005915.
3. 3,4-Dihydroxy-5-polyprenylbenzoate <=> 3-Methoxy-4-hydroxy-5-polyprenylbenzoate. 3,4-Dihydroxy-5-polyprenylbenzoate + S-Adenosyl-L-methionine <=> 3-Methoxy-4-hydroxy-5-polyprenylbenzoate + S-Adenosyl-L-homocysteine (R08771, EC 2.1.1.114). Catalysed by polyprenyldihydroxybenzoate methyltransferase / 3-demethylubiquinol 3-O-methyltransferase: N7525_005103.
4. 3-Methoxy-4-hydroxy-5-polyprenylbenzoate <=> 2-Polyprenyl-6-methoxyphenol. 3-Methoxy-4-hydroxy-5-polyprenylbenzoate <=> 2-Polyprenyl-6-methoxyphenol + CO2 (R08772, EC 4.1.1.130). Catalysed by 4-hydroxy-3-methoxy-5-polyprenylbenzoate decarboxylase: N7525_009193.
5. 2-Polyprenyl-6-methoxyphenol <=> 2-Methoxy-6-all-trans-polyprenyl-1,4-benzoquinol. 2-Polyprenyl-6-methoxyphenol + 2 Reduced [2Fe-2S] ferredoxin + Oxygen + 2 H+ <=> 2-Methoxy-6-all-trans-polyprenyl-1,4-benzoquinol + 2 Oxidized [2Fe-2S] ferredoxin + H2O (R13426, EC 1.14.15.46). Catalysed by 4-hydroxy-3-polyprenylbenzoate 5-hydroxylase / 2-methoxy-6-polyprenylphenol 4-hydroxylase: N7525_005915.
6. 2-Methoxy-6-all-trans-polyprenyl-1,4-benzoquinol <=> 5-Methoxy-2-methyl-3-(all-trans-polyprenyl)benzene-1,4-diol. S-Adenosyl-L-methionine + 2-Methoxy-6-all-trans-polyprenyl-1,4-benzoquinol <=> S-Adenosyl-L-homocysteine + 5-Methoxy-2-methyl-3-(all-trans-polyprenyl)benzene-1,4-diol (R09737, EC 2.1.1.201). Catalysed by 2-methoxy-6-polyprenyl-1,4-benzoquinol methylase: N7525_001695.
7. 5-Methoxy-2-methyl-3-(all-trans-polyprenyl)benzene-1,4-diol => 2-Polyprenyl-3-methyl-6-methoxy-1,4-benzoquinone. Reaction R13456. No gene is listed for this step.
8. 2-Polyprenyl-3-methyl-6-methoxy-1,4-benzoquinone <=> 2-Polyprenyl-3-methyl-5-hydroxy-6-methoxy-1,4-benzoquinone. 2-Polyprenyl-3-methyl-6-methoxy-1,4-benzoquinone + NADH + Oxygen <=> 2-Polyprenyl-3-methyl-5-hydroxy-6-methoxy-1,4-benzoquinone + NAD+ + H2O (R13408, EC 1.14.13.253). Catalysed by 3-demethoxyubiquinone 3-hydroxylase (NADH): N7525_008936.
9. 2-Polyprenyl-3-methyl-5-hydroxy-6-methoxy-1,4-benzoquinone <=> Ubiquinone. 2-Polyprenyl-3-methyl-5-hydroxy-6-methoxy-1,4-benzoquinone + S-Adenosyl-L-methionine <=> Ubiquinone + S-Adenosyl-L-homocysteine (R08781, EC 2.1.1.64). Catalysed by polyprenyldihydroxybenzoate methyltransferase / 3-demethylubiquinol 3-O-methyltransferase: N7525_005103.

## Reaction sequence 17
1. Acetyl-CoA <=> Acetoacetyl-CoA. 2 Acetyl-CoA <=> CoA + Acetoacetyl-CoA (R00238, EC 2.3.1.16, 2.3.1.9). Catalysed by acetyl-CoA C-acetyltransferase: N7525_005248, N7525_006140; acetyl-CoA acyltransferase 1: N7525_002734, N7525_005551, N7525_006954, N7525_009982.
2. Acetoacetyl-CoA + Acetyl-CoA <=> (S)-3-Hydroxy-3-methylglutaryl-CoA. (S)-3-Hydroxy-3-methylglutaryl-CoA + CoA <=> Acetyl-CoA + H2O + Acetoacetyl-CoA (R01978, EC 2.3.3.10). Catalysed by hydroxymethylglutaryl-CoA synthase: N7525_000834, N7525_002276.
3. (S)-3-Hydroxy-3-methylglutaryl-CoA <=> (R)-Mevalonate. (R)-Mevalonate + CoA + 2 NADP+ <=> (S)-3-Hydroxy-3-methylglutaryl-CoA + 2 NADPH + 2 H+ (R02082, EC 1.1.1.34). Catalysed by hydroxymethylglutaryl-CoA reductase (NADPH): N7525_000489.
4. (R)-Mevalonate <=> (R)-5-Phosphomevalonate. ATP + (R)-Mevalonate <=> ADP + (R)-5-Phosphomevalonate (R02245, EC 2.7.1.36). Catalysed by mevalonate kinase: N7525_003455.
5. (R)-5-Phosphomevalonate <=> (R)-5-Diphosphomevalonate. ATP + (R)-5-Phosphomevalonate <=> ADP + (R)-5-Diphosphomevalonate (R03245, EC 2.7.4.2). Catalysed by phosphomevalonate kinase: N7525_007612.
6. (R)-5-Diphosphomevalonate <=> Isopentenyl diphosphate. ATP + (R)-5-Diphosphomevalonate <=> ADP + Orthophosphate + Isopentenyl diphosphate + CO2 (R01121, EC 4.1.1.33). Catalysed by diphosphomevalonate decarboxylase: N7525_004518.
7. Isopentenyl diphosphate <=> Dimethylallyl diphosphate (R01123, EC 5.3.3.2). Catalysed by isopentenyl-diphosphate Delta-isomerase: N7525_006372.

## Reaction sequence 18
1. Chorismate <=> Anthranilate. Chorismate + Ammonia <=> Anthranilate + Pyruvate + H2O (R00985, EC 4.1.3.27). Catalysed by anthranilate synthase component I: N7525_005780; anthranilate synthase / indole-3-glycerol phosphate synthase / phosphoribosylanthranilate isomerase: N7525_002940. Alternatively: Chorismate + L-Glutamine <=> Anthranilate + Pyruvate + L-Glutamate (R00986, EC 4.1.3.27). Catalysed by anthranilate synthase component I: N7525_005780; anthranilate synthase / indole-3-glycerol phosphate synthase / phosphoribosylanthranilate isomerase: N7525_002940.
2. Anthranilate <=> N-(5-Phospho-D-ribosyl)anthranilate. N-(5-Phospho-D-ribosyl)anthranilate + Diphosphate <=> Anthranilate + 5-Phospho-alpha-D-ribose 1-diphosphate (R01073, EC 2.4.2.18). Catalysed by anthranilate phosphoribosyltransferase: N7525_005708.
3. N-(5-Phospho-D-ribosyl)anthranilate <=> 1-(2-Carboxyphenylamino)-1-deoxy-D-ribulose 5-phosphate (R03509, EC 5.3.1.24). Catalysed by anthranilate synthase / indole-3-glycerol phosphate synthase / phosphoribosylanthranilate isomerase: N7525_002940.
4. 1-(2-Carboxyphenylamino)-1-deoxy-D-ribulose 5-phosphate <=> Indoleglycerol phosphate. 1-(2-Carboxyphenylamino)-1-deoxy-D-ribulose 5-phosphate <=> Indoleglycerol phosphate + CO2 + H2O (R03508, EC 4.1.1.48). Catalysed by anthranilate synthase / indole-3-glycerol phosphate synthase / phosphoribosylanthranilate isomerase: N7525_002940.
5. Indoleglycerol phosphate <=> L-Tryptophan. L-Serine + Indoleglycerol phosphate <=> L-Tryptophan + D-Glyceraldehyde 3-phosphate + H2O (R02722, EC 4.2.1.20). Catalysed by tryptophan synthase: N7525_005023, N7525_006092, N7525_006869.

## Reaction sequence 19
1. L-Glutamate <=> N-Acetyl-L-glutamate. Acetyl-CoA + L-Glutamate <=> CoA + N-Acetyl-L-glutamate (R00259, EC 2.3.1.1). Catalysed by amino-acid N-acetyltransferase: N7525_009947; glutamate N-acetyltransferase / amino-acid N-acetyltransferase: N7525_004791.
2. N-Acetyl-L-glutamate <=> N-Acetyl-L-glutamate 5-phosphate. ATP + N-Acetyl-L-glutamate <=> ADP + N-Acetyl-L-glutamate 5-phosphate (R02649, EC 2.7.2.8). Catalysed by N-acetyl-gamma-glutamyl-phosphate reductase / acetylglutamate kinase: N7525_004064.
3. N-Acetyl-L-glutamate 5-phosphate <=> N-Acetyl-L-glutamate 5-semialdehyde. N-Acetyl-L-glutamate 5-semialdehyde + Orthophosphate + NADP+ <=> N-Acetyl-L-glutamate 5-phosphate + NADPH + H+ (R03443, EC 1.2.1.38). Catalysed by N-acetyl-gamma-glutamyl-phosphate reductase / acetylglutamate kinase: N7525_004064.
4. N-Acetyl-L-glutamate 5-semialdehyde <=> N-Acetylornithine. N-Acetylornithine + 2-Oxoglutarate <=> N-Acetyl-L-glutamate 5-semialdehyde + L-Glutamate (R02283, EC 2.6.1.11). Catalysed by acetylornithine aminotransferase: N7525_009855.
5. N-Acetylornithine <=> L-Ornithine. N-Acetylornithine + H2O <=> Acetate + L-Ornithine (R00669, EC 3.5.1.16). Catalysed by acetylornithine deacetylase: N7525_000175. Alternatively: N-Acetylornithine + L-Glutamate <=> L-Ornithine + N-Acetyl-L-glutamate (R02282, EC 2.3.1.35). Catalysed by glutamate N-acetyltransferase / amino-acid N-acetyltransferase: N7525_004791.

## Reaction sequence 20
1. L-Tyrosine <=> 3-(4-Hydroxyphenyl)pyruvate. L-Tyrosine + 2-Oxoglutarate <=> 3-(4-Hydroxyphenyl)pyruvate + L-Glutamate (R00734, EC 2.6.1.1, 2.6.1.5, 2.6.1.57, 2.6.1.9). Catalysed by histidinol-phosphate aminotransferase: N7525_010498; aromatic amino acid aminotransferase I / 2-aminoadipate transaminase: N7525_001399; aspartate aminotransferase, cytoplasmic: N7525_004008, N7525_004077, N7525_004417, N7525_011370; aspartate aminotransferase, mitochondrial: N7525_005053. Alternatively: L-Tyrosine + H2O + Oxygen <=> 3-(4-Hydroxyphenyl)pyruvate + Ammonia + Hydrogen peroxide (R00729, EC 1.4.3.2). Catalysed by L-amino-acid oxidase: N7525_009889, N7525_011303.
2. 3-(4-Hydroxyphenyl)pyruvate <=> Homogentisate. 3-(4-Hydroxyphenyl)pyruvate + Oxygen <=> Homogentisate + CO2 (R02521, EC 1.13.11.27). Catalysed by 4-hydroxyphenylpyruvate dioxygenase: N7525_001659, N7525_005523.
3. Homogentisate <=> 4-Maleylacetoacetate. Homogentisate + Oxygen <=> 4-Maleylacetoacetate (R02519, EC 1.13.11.5). Catalysed by homogentisate 1,2-dioxygenase: N7525_001661, N7525_006312.
4. 4-Maleylacetoacetate <=> 4-Fumarylacetoacetate (R03181, EC 5.2.1.2). Catalysed by maleylacetoacetate isomerase: N7525_001663.
5. 4-Fumarylacetoacetate <=> Acetoacetate + Fumarate. Acetoacetate + Fumarate <=> 4-Fumarylacetoacetate + H2O (R01364, EC 3.7.1.2). Catalysed by fumarylacetoacetase: N7525_001199, N7525_001662.

## Reaction sequence 21
1. Acetyl-CoA + Oxaloacetate <=> Citrate. Reaction R00351 (N7525_002001, N7525_009729), as in step 1 of reaction sequence 2.
2. Citrate <=> cis-Aconitate. Reaction R01325 (N7525_005999, N7525_011245), as in step 2 of reaction sequence 2.
3. cis-Aconitate <=> Isocitrate. Reaction R01900 (N7525_005999, N7525_011245), as in step 2 of reaction sequence 2.
4. Isocitrate <=> Glyoxylate. Isocitrate <=> Succinate + Glyoxylate (R00479, EC 4.1.3.1). Catalysed by isocitrate/methylisocitrate lyase: N7525_004072, N7525_005848.
5. Acetyl-CoA + Glyoxylate <=> (S)-Malate. (S)-Malate + CoA <=> Acetyl-CoA + H2O + Glyoxylate (R00472, EC 2.3.3.9). Catalysed by malate synthase: N7525_009733.
6. (S)-Malate <=> Oxaloacetate. Reaction R00342 (N7525_002040, N7525_006335, N7525_007402, N7525_008615), as in step 10 of reaction sequence 2.

## Reaction sequence 22
1. Propanoyl-CoA <=> Propenoyl-CoA. Propanoyl-CoA + Oxygen <=> Propenoyl-CoA + Hydrogen peroxide (R12356, EC 1.3.3.6). Catalysed by acyl-CoA oxidase: N7525_002593, N7525_008633.
2. Propenoyl-CoA <=> 3-Hydroxypropionyl-CoA. 3-Hydroxypropionyl-CoA <=> Propenoyl-CoA + H2O (R03045, EC 4.2.1.17, 4.2.1.-). Catalysed by enoyl-CoA hydratase: N7525_004246; multifunctional beta-oxidation protein: N7525_003570.
3. 3-Hydroxypropionyl-CoA <=> 3-Hydroxypropanoate. 3-Hydroxypropanoate + CoA <=> 3-Hydroxypropionyl-CoA + H2O (R03158, EC 3.1.2.4). Catalysed by 3-hydroxyisobutyryl-CoA hydrolase: N7525_007300.
4. 3-Hydroxypropanoate <=> 3-Oxopropanoate. 3-Hydroxypropanoate + NAD+ <=> 3-Oxopropanoate + NADH + H+ (R01608, EC 1.1.1.59). Catalysed by 3-hydroxyisobutyrate/3-hydroxypropionate dehydrogenase: N7525_005050, N7525_006434.
5. 3-Oxopropanoate <=> Acetyl-CoA. 3-Oxopropanoate + CoA + NAD+ <=> Acetyl-CoA + CO2 + NADH + H+ (R00705, EC 1.2.1.18, 1.2.1.27). Catalysed by malonate-semialdehyde dehydrogenase (acetylating) / methylmalonate-semialdehyde dehydrogenase: N7525_005922, N7525_009537, N7525_010745. Alternatively: 3-Oxopropanoate + CoA + NADP+ <=> Acetyl-CoA + CO2 + NADPH + H+ (R00706, EC 1.2.1.18). Catalysed by malonate-semialdehyde dehydrogenase (acetylating) / methylmalonate-semialdehyde dehydrogenase: N7525_005922, N7525_009537, N7525_010745.

## Reaction sequence 23
1. UDP <=> dUDP. Reaction R02018 (N7525_004568, N7525_007223), as in step 7 of reaction sequence 11.
2. dUDP <=> dUTP. Reaction R02331 (N7525_008120), as in step 8 of reaction sequence 11.
3. dUTP <=> dUMP. dUTP + H2O <=> dUMP + Diphosphate (R02100, EC 3.6.1.23). Catalysed by dUTP diphosphatase: N7525_006485.
4. dUMP <=> dTMP. dUMP + 5,10-Methylenetetrahydrofolate <=> Dihydrofolate + dTMP (R02101, EC 2.1.1.45). Catalysed by thymidylate synthase: N7525_003519.
5. dTMP <=> dTDP. ATP + dTMP <=> ADP + dTDP (R02094, EC 2.7.4.9). Catalysed by dTMP kinase: N7525_008125.
6. dTDP <=> dTTP. ATP + dTDP <=> ADP + dTTP (R02093, EC 2.7.4.6). Catalysed by nucleoside-diphosphate kinase: N7525_008120.

## Reaction sequence 24
1. IMP <=> Xanthosine 5'-phosphate. IMP + NAD+ + H2O <=> Xanthosine 5'-phosphate + NADH + H+ (R01130, EC 1.1.1.205). Catalysed by IMP dehydrogenase: N7525_000481, N7525_003406.
2. Xanthosine 5'-phosphate <=> GMP. ATP + Xanthosine 5'-phosphate + Ammonia <=> AMP + Diphosphate + GMP (R01230, EC 6.3.5.2). Catalysed by GMP synthase (glutamine-hydrolysing): N7525_001000. Alternatively: ATP + Xanthosine 5'-phosphate + L-Glutamine + H2O <=> AMP + Diphosphate + GMP + L-Glutamate (R01231, EC 6.3.5.2). Catalysed by GMP synthase (glutamine-hydrolysing): N7525_001000.
3. GMP <=> GDP. ATP + GMP <=> ADP + GDP (R00332, EC 2.7.4.8). Catalysed by guanylate kinase: N7525_011497.
4. GDP <=> GTP. ATP + GDP <=> ADP + GTP (R00330, EC 2.7.4.6). Catalysed by nucleoside-diphosphate kinase: N7525_008120.

## Reaction sequence 25
1. UMP <=> UDP. ATP + UMP <=> ADP + UDP (R00158, EC 2.7.4.14). Catalysed by UMP-CMP kinase: N7525_006972.
2. UDP <=> UTP. ATP + UDP <=> ADP + UTP (R00156, EC 2.7.4.6). Catalysed by nucleoside-diphosphate kinase: N7525_008120.
3. UTP <=> CTP. ATP + UTP + Ammonia <=> ADP + Orthophosphate + CTP (R00571, EC 6.3.4.2). Catalysed by CTP synthase: N7525_003456, N7525_009621. Alternatively: ATP + UTP + L-Glutamine + H2O <=> ADP + Orthophosphate + CTP + L-Glutamate (R00573, EC 6.3.4.2). Catalysed by CTP synthase: N7525_003456, N7525_009621.
4. CTP <=> CDP. ATP + CDP <=> ADP + CTP (R00570, EC 2.7.4.6). Catalysed by nucleoside-diphosphate kinase: N7525_008120.

## Reaction sequence 26
1. Tetrahydrofolate <=> 5,10-Methylenetetrahydrofolate. 5,10-Methylenetetrahydrofolate + Glycine + H2O <=> Tetrahydrofolate + L-Serine (R00945, EC 2.1.2.1). Catalysed by glycine hydroxymethyltransferase: N7525_001014, N7525_003660.
2. 5,10-Methylenetetrahydrofolate <=> 5,10-Methenyltetrahydrofolate. 5,10-Methylenetetrahydrofolate + NADP+ <=> 5,10-Methenyltetrahydrofolate + NADPH (R01220, EC 1.5.1.5). Catalysed by methylenetetrahydrofolate dehydrogenase (NADP+) / methenyltetrahydrofolate cyclohydrolase / formyltetrahydrofolate synthetase: N7525_008800. Alternatively: 5,10-Methylenetetrahydrofolate + NAD+ <=> 5,10-Methenyltetrahydrofolate + NADH (R01218, EC 1.5.1.15). Catalysed by methylenetetrahydrofolate dehydrogenase (NAD+): N7525_002131.
3. 5,10-Methenyltetrahydrofolate <=> 10-Formyltetrahydrofolate. 5,10-Methenyltetrahydrofolate + H2O <=> 10-Formyltetrahydrofolate + H+ (R01655, EC 3.5.4.9). Catalysed by methylenetetrahydrofolate dehydrogenase (NADP+) / methenyltetrahydrofolate cyclohydrolase / formyltetrahydrofolate synthetase: N7525_008800.
4. 10-Formyltetrahydrofolate <=> Tetrahydrofolate. Tetrahydrofolate + Formate + ATP <=> ADP + Orthophosphate + 10-Formyltetrahydrofolate (R00943, EC 6.3.4.3). Catalysed by methylenetetrahydrofolate dehydrogenase (NADP+) / methenyltetrahydrofolate cyclohydrolase / formyltetrahydrofolate synthetase: N7525_008800.

## Reaction sequence 27
1. Pimeloyl-[acyl-carrier protein] <=> 8-Amino-7-oxononanoate. Pimeloyl-[acyl-carrier protein] + L-Alanine <=> 8-Amino-7-oxononanoate + Acyl-carrier protein + CO2 (R10124, EC 2.3.1.47). Catalysed by 8-amino-7-oxononanoate synthase: N7525_002916, N7525_009720.
2. New starting compound: Pimeloyl-CoA <=> 8-Amino-7-oxononanoate. Pimeloyl-CoA + L-Alanine <=> 8-Amino-7-oxononanoate + CoA + CO2 (R03210, EC 2.3.1.47). Catalysed by 8-amino-7-oxononanoate synthase: N7525_002916, N7525_009720.
3. 8-Amino-7-oxononanoate <=> 7,8-Diaminononanoate. S-Adenosyl-L-methionine + 8-Amino-7-oxononanoate <=> S-Adenosyl-4-methylthio-2-oxobutanoate + 7,8-Diaminononanoate (R03231, EC 2.6.1.62). Catalysed by bifunctional dethiobiotin synthetase / spermidine---8-amino-7-oxononanoate transaminase: N7525_009721.
4. 7,8-Diaminononanoate <=> Dethiobiotin. ATP + 7,8-Diaminononanoate + CO2 <=> ADP + Orthophosphate + Dethiobiotin (R03182, EC 6.3.3.3). Catalysed by bifunctional dethiobiotin synthetase / spermidine---8-amino-7-oxononanoate transaminase: N7525_009721.
5. Dethiobiotin <=> Biotin. Dethiobiotin + Sulfur donor + 2 S-Adenosyl-L-methionine + 2 e- + 2 H+ <=> Biotin + 2 L-Methionine + 2 5'-Deoxyadenosine (R01078, EC 2.8.1.6). Catalysed by biotin synthase: N7525_009726.

## Reaction sequence 28
1. Palmitoyl-CoA <=> 3-Dehydrosphinganine. Palmitoyl-CoA + L-Serine <=> 3-Dehydrosphinganine + CoA + CO2 (R01281, EC 2.3.1.50). Catalysed by serine palmitoyltransferase: N7525_003105, N7525_005807.
2. 3-Dehydrosphinganine <=> Sphinganine. Sphinganine + NADP+ <=> 3-Dehydrosphinganine + NADPH + H+ (R02978, EC 1.1.1.102). Catalysed by 3-dehydrosphinganine reductase: N7525_003286.
3. Sphinganine <=> Dihydroceramide. Acyl-CoA + Sphinganine <=> CoA + Dihydroceramide (R06517, EC 2.3.1.297). Catalysed by very-long-chain ceramide synthase: N7525_004679, N7525_004696, N7525_006566.
4. Dihydroceramide <=> N-Acylsphingosine. Dihydroceramide + 2 Ferrocytochrome b5 + Oxygen + 2 H+ <=> N-Acylsphingosine + 2 Ferricytochrome b5 + 2 H2O (R06519, EC 1.14.19.17). Catalysed by sphingolipid 4-desaturase/C4-monooxygenase: N7525_004541.
5. N-Acylsphingosine <=> Sphingosine. N-Acylsphingosine + H2O <=> Fatty acid + Sphingosine (R01494, EC 3.5.1.23). Catalysed by neutral ceramidase: N7525_000261.

## Reaction sequence 29
1. (Glc)3 (GlcNAc)2 (Man)9 (Asn)1 <=> (Glc)2 (GlcNAc)2 (Man)9 (Asn)1. H2O + G00009 <=> beta-D-Glucose + G00171 (R05979, EC 3.2.1.106). Catalysed by mannosyl-oligosaccharide glucosidase: N7525_009648.
2. (Glc)2 (GlcNAc)2 (Man)9 (Asn)1 <=> (Glc)1 (GlcNAc)2 (Man)9 (Asn)1. H2O + G00171 <=> D-Glucose + G00010 (R05980, EC 3.2.1.207). Catalysed by mannosyl-oligosaccharide alpha-1,3-glucosidase: N7525_008119.
3. (Glc)1 (GlcNAc)2 (Man)9 (Asn)1 <=> (GlcNAc)2 (Man)9 (Asn)1. H2O + G00010 <=> D-Glucose + G00011 (R05981, EC 3.2.1.207). Catalysed by mannosyl-oligosaccharide alpha-1,3-glucosidase: N7525_008119.
4. (GlcNAc)2 (Man)9 (Asn)1 <=> (GlcNAc)2 (Man)8 (Asn)1. H2O + G00011 <=> D-Mannose + G10694 (R06722, EC 3.2.1.209). Catalysed by endoplasmic reticulum Man9GlcNAc2 1,2-alpha-mannosidase: N7525_000174.
5. (GlcNAc)2 (Man)8 (Asn)1 <=> (GlcNAc)2 (Man)5 (Asn)1. G10694 + 3 H2O <=> G00012 + 3 D-Mannose (R12479, EC 3.2.1.113). Catalysed by mannosyl-oligosaccharide alpha-1,2-mannosidase: N7525_005115, N7525_005814, N7525_010431.

## Reaction sequence 30
1. GTP <=> (8S)-3',8-Cyclo-7,8-dihydroguanosine 5'-triphosphate. GTP + S-Adenosyl-L-methionine + Reduced acceptor <=> (8S)-3',8-Cyclo-7,8-dihydroguanosine 5'-triphosphate + 5'-Deoxyadenosine + L-Methionine + Acceptor (R09394, EC 4.1.99.22). Catalysed by GTP 3',8-cyclase: N7525_006259.
2. (8S)-3',8-Cyclo-7,8-dihydroguanosine 5'-triphosphate <=> Precursor Z. (8S)-3',8-Cyclo-7,8-dihydroguanosine 5'-triphosphate + H2O <=> Precursor Z + Diphosphate (R11372, EC 4.6.1.17). Catalysed by cyclic pyranopterin monophosphate synthase: N7525_006258.
3. Precursor Z <=> Molybdopterin. Precursor Z + 2 Thiocarboxy-[sulfur-carrier protein] <=> Molybdopterin + 2 Sulfur-carrier protein (R09395, EC 2.8.1.12). Catalysed by molybdopterin synthase catalytic subunit: N7525_010087.
4. Molybdopterin <=> Adenylated molybdopterin. ATP + Molybdopterin <=> Diphosphate + Adenylated molybdopterin (R09726, EC 2.7.7.75). Catalysed by gephyrin: N7525_006805, N7525_010052.
5. Adenylated molybdopterin <=> Molybdoenzyme molybdenum cofactor. Adenylated molybdopterin + Molybdate <=> Molybdoenzyme molybdenum cofactor + AMP + H2O (R09735, EC 2.10.1.1). Catalysed by molybdopterin molybdotransferase: N7525_008780; gephyrin: N7525_006805, N7525_010052.

## Reaction sequence 31
1. 3-Methyl-2-oxobutanoic acid <=> 2-Dehydropantoate. 5,10-Methylenetetrahydrofolate + 3-Methyl-2-oxobutanoic acid + H2O <=> Tetrahydrofolate + 2-Dehydropantoate (R01226, EC 2.1.2.11). Catalysed by 3-methyl-2-oxobutanoate hydroxymethyltransferase: N7525_001754, N7525_010751.
2. 2-Dehydropantoate <=> (R)-Pantoate. (R)-Pantoate + NADP+ <=> 2-Dehydropantoate + NADPH + H+ (R02472, EC 1.1.1.169). Catalysed by 2-dehydropantoate 2-reductase: N7525_009191.
3. New starting compound: Spermine <=> 3-Aminopropanal. Spermine + Oxygen + H2O <=> Spermidine + 3-Aminopropanal + Hydrogen peroxide (R09076, EC 1.5.3.16, 1.5.3.17). Catalysed by polyamine oxidase: N7525_000761, N7525_001689; polyamine oxidase: N7525_002660.
4. 3-Aminopropanal <=> beta-Alanine. 3-Aminopropanal + NAD+ + H2O <=> beta-Alanine + NADH + H+ (R00904, EC 1.2.1.3). Catalysed by aldehyde dehydrogenase (NAD+): N7525_000106, N7525_000110, N7525_000714, N7525_003916, N7525_004431, N7525_004614, N7525_009501, N7525_010133.
5. (R)-Pantoate + beta-Alanine <=> Pantothenate. ATP + (R)-Pantoate + beta-Alanine <=> AMP + Diphosphate + Pantothenate (R02473, EC 6.3.2.1). Catalysed by pantoate--beta-alanine ligase: N7525_007030.

## Reaction sequence 32 (genes listed for only part of it)
1. Glycine + NAD+ <=> ADP-5-ethyl-4-methylthiazole-2-carboxylate. NAD+ + Glycine + [Protein]-L-cysteine <=> ADP-5-ethyl-4-methylthiazole-2-carboxylate + Nicotinamide + [Protein]-dehydroalanine + 3 H2O (R10685, EC 2.4.2.60). Catalysed by cysteine-dependent adenosine diphosphate thiazole synthase: N7525_005441.
2. ADP-5-ethyl-4-methylthiazole-2-carboxylate <=> 2-(2-Carboxy-4-methylthiazol-5-yl)ethyl phosphate. Reaction R10711. No gene is listed for this step.
3. New starting compound: Pyridoxal phosphate <=> 4-Amino-2-methyl-5-(phosphooxymethyl)pyrimidine. Reaction R10686. No gene is listed for this step.
4. 4-Amino-2-methyl-5-(phosphooxymethyl)pyrimidine <=> 4-Amino-5-hydroxymethyl-2-methylpyrimidine diphosphate. ATP + 4-Amino-2-methyl-5-(phosphooxymethyl)pyrimidine <=> ADP + 4-Amino-5-hydroxymethyl-2-methylpyrimidine diphosphate (R04509, EC 2.7.4.7). Catalysed by hydroxymethylpyrimidine/phosphomethylpyrimidine kinase / thiaminase: N7525_004269.
5. 4-Amino-5-hydroxymethyl-2-methylpyrimidine diphosphate + 2-(2-Carboxy-4-methylthiazol-5-yl)ethyl phosphate <=> Thiamin monophosphate. 4-Amino-5-hydroxymethyl-2-methylpyrimidine diphosphate + 2-(2-Carboxy-4-methylthiazol-5-yl)ethyl phosphate <=> Thiamin monophosphate + Diphosphate + CO2 (R10712, EC 2.5.1.3). Catalysed by thiamine-phosphate diphosphorylase / hydroxyethylthiazole kinase: N7525_003791.
6. Thiamin monophosphate <=> Thiamine. Thiamin monophosphate + H2O <=> Thiamine + Orthophosphate (R02135, EC 3.1.3.1, 3.1.3.2). Catalysed by alkaline phosphatase: N7525_000580; acid phosphatase: N7525_000729, N7525_001126, N7525_006263, N7525_007960; low molecular weight phosphotyrosine protein phosphatase: N7525_008937.
7. Thiamine <=> Thiamin diphosphate. ATP + Thiamine <=> AMP + Thiamin diphosphate (R00619, EC 2.7.6.2). Catalysed by thiamine pyrophosphokinase: N7525_001940.

## Reaction sequence 33
1. L-Glutamate <=> 4-Aminobutanoate. L-Glutamate <=> 4-Aminobutanoate + CO2 (R00261, EC 4.1.1.15). Catalysed by glutamate decarboxylase: N7525_003240, N7525_006088, N7525_011553, Pc22g00970.
2. 4-Aminobutanoate <=> Succinate semialdehyde. 4-Aminobutanoate + 2-Oxoglutarate <=> Succinate semialdehyde + L-Glutamate (R01648, EC 2.6.1.19). Catalysed by 4-aminobutyrate aminotransferase / (S)-3-amino-2-methylpropionate transaminase: N7525_008305.
3. Succinate semialdehyde <=> Succinate. Succinate semialdehyde + NAD+ + H2O <=> Succinate + NADH + H+ (R00713, EC 1.2.1.16). Catalysed by succinate-semialdehyde dehydrogenase / glutarate-semialdehyde dehydrogenase: N7525_000108, N7525_000315, N7525_003390. Alternatively: Succinate semialdehyde + NADP+ + H2O <=> Succinate + NADPH + H+ (R00714, EC 1.2.1.16, 1.2.1.79). Catalysed by succinate-semialdehyde dehydrogenase / glutarate-semialdehyde dehydrogenase: N7525_000108, N7525_000315, N7525_003390.

## Reaction sequence 34
1. L-Methionine <=> S-Adenosyl-L-methionine. Orthophosphate + Diphosphate + S-Adenosyl-L-methionine <=> ATP + L-Methionine + H2O (R00177, EC 2.5.1.6). Catalysed by S-adenosylmethionine synthetase: N7525_008042, N7525_011024.

Name of this pathway: Metabolic pathways - Penicillium rubens
KEGG pathway pcs01100
